Organism: Homo sapiens
Category: Metabolic

Description
A triglyceride (TG, triacylglycerol, TAG, or triacylglyceride) is an ester derived from glycerol and three fatty acids. Triglycerides are the main constituents of body fat in humans and other animals, as well as vegetable fat. They are also present in the blood to enable the bidirectional transference of adipose fat and blood glucose from the liver, and are a major component of human skin oils. (Wikipedia) De novo biosynthesis of triglycerides is also known as the phosphatidic acid pathway, and it is mainly associated with the liver and adipose tissue. All membrane-localized enzymes are coloured dark green in the image. First, dihydroxyacetone phosphate (or glycerone phosphate) from glycolysis is used by the cytosolic enzyme glycerol-3-phosphate dehydrogenase [NAD(+)] to synthesize sn-glycerol 3-phosphate. Second, the mitochondrial outer membrane enzyme glycerol-3-phosphate acyltransferase esterifies an acyl-group to the sn-1 position of sn-glycerol 3-phosphate to form 1-acyl-sn-glycerol 3-phosphate (lysophosphatidic acid or LPA). The next three steps are localized to the endoplasmic reticulum membrane. The enzyme 1-acyl-sn-glycerol-3-phosphate acyltransferase converts LPA into phosphatidic acid (1,2-diacyl-sn-glycerol 3-phosphate) by esterifying an acyl-group to the sn-2 position of the glycerol backbone. Next, magnesium-dependent phosphatidate phosphatase catalyzes the conversion of phosphatidic acid into diacylglycerol. Last, the enzyme diacylglycerol O-acyltransferase synthesizes triacylglycerol from diacylglycerol and a fatty acyl-CoA.

Proteins
Glycerol-3-phosphate acyltransferase 1, mitochondrial (GPAM, Q9HCL2); Glycerol-3-phosphate dehydrogenase [NAD(+)], cytoplasmic (GPD1, P21695); 1-acyl-sn-glycerol-3-phosphate acyltransferase alpha (AGPAT1, Q99943); Diacylglycerol O-acyltransferase 1 (DGAT1, O75907); Phosphatidate phosphatase LPIN1 (LPIN1, Q14693)

Metabolites
Coenzyme A; DG(22:0/i-22:0/0:0); Dihydroxyacetone phosphate; Docosanoyl-CoA; Glycerol 3-phosphate; Hydrogen Ion; Isodocosanoyl-CoA; Isododecanoyl-CoA; LPA(22:0/0:0); NAD; NADH; PA(22:0/i-22:0); Phosphate; TG(22:0/i-22:0/i-12:0); Water

Reactions and transport
1. NADH + Dihydroxyacetone phosphate + Hydrogen Ion => NAD + Glycerol 3-phosphate; catalyst: Glycerol-3-phosphate dehydrogenase [NAD(+)], cytoplasmic (GPD1)
2. Docosanoyl-CoA + Glycerol 3-phosphate => Coenzyme A + LPA(22:0/0:0); catalyst: Glycerol-3-phosphate acyltransferase 1, mitochondrial (GPAM)
3. Isodocosanoyl-CoA + LPA(22:0/0:0) => Coenzyme A + PA(22:0/i-22:0); catalyst: 1-acyl-sn-glycerol-3-phosphate acyltransferase alpha (AGPAT1)
4. Water + PA(22:0/i-22:0) => Phosphate + DG(22:0/i-22:0/0:0); catalyst: Phosphatidate phosphatase LPIN1 (LPIN1)
5. Isododecanoyl-CoA + DG(22:0/i-22:0/0:0) => Coenzyme A + TG(22:0/i-22:0/i-12:0); catalyst: Diacylglycerol O-acyltransferase 1 (DGAT1)

Linked pathways
Glycolysis via Dihydroxyacetone phosphate

References
PMID 18238778, PMID 21873652, PMID 16214399, PMID 8944226, PMID 24549054, PMID 7772607, PMID 14702039, PMID 17974005

Pathway: De Novo Triacylglycerol Biosynthesis TG(22:0/i-22:0/i-12:0) (SMP0036786, PW037688)